One subsystem of AGORA2 Streptococcus pneumoniae 2070005, a genome-scale metabolic model of Streptococcus pneumoniae 2070005, version 2.01: 6 reactions and 5 genes.

1. glutamate racemase, EC 5.1.1.3
   D-Glutamate ⇌ L-glutamate  (cytosol)
   Genes: 914139.3.1842.peg

2. L-Alanine Transaminase, EC 2.6.1.2
   2-Oxoglutarate + L-alanine ⇌ L-glutamate + Pyruvate  (cytosol)
   Genes: 914139.3.1952.peg

3. Glutamine Synthetase, EC 6.3.1.2
   ATP + L-glutamate + Ammonium → ADP + L-glutamine + H+ + phosphate  (cytosol)
   Genes: 914139.3.534_18.peg

4. L-Glutamate:NADP+ oxidoreductase (transaminating), EC 1.4.1.13
   2 L-glutamate + NADP+ ⇌ 2-Oxoglutarate + L-glutamine + H+ + NADPH  (cytosol)
   Genes: unknown gene and AMCSP11_RS10435

5. glutamate dehydrogenase (NADP), EC 1.4.1.4
   L-glutamate + H2O + NADP+ ⇌ 2-Oxoglutarate + H+ + NADPH + Ammonium  (cytosol)
   Genes: 914139.3.1335_8.peg

6. 1-pyrroline-5-carboxylate dehydrogenase, EC 1.5.1.12
   1-Pyrroline-5-carboxylate + 2 H2O + NAD+ → L-glutamate + H+ + NADH  (cytosol)

Subsystem: Glutamate metabolism